A KEGG organism pathway
Organism: Sphingomonas sp. NIC1 (Prokaryotes > Bacteria > Alphaproteobacteria > Sphingomonas)
Projected from a reference pathway through KEGG orthologs, so not all of it need apply to this organism.

Reaction sequence 1:
Step 1: Choline => Betaine aldehyde. Choline + Acceptor <=> Betaine aldehyde + Reduced acceptor (R01025, EC 1.1.99.1). Catalysed by choline dehydrogenase: A7E77_00805.
Step 2: Betaine aldehyde => Betaine. Betaine aldehyde + NAD+ + H2O <=> Betaine + NADH + 2 H+ (R02565, EC 1.2.1.8). Catalysed by betaine-aldehyde dehydrogenase: A7E77_00810. Alternatively: Betaine aldehyde + NADP+ + H2O <=> Betaine + NADPH + 2 H+ (R02566, EC 1.2.1.8). Catalysed by betaine-aldehyde dehydrogenase: A7E77_00810.

Reaction sequence 2 (genes listed for only part of it):
Step 1: Tetrahydrofolate <=> 5,10-Methylenetetrahydrofolate. 5,10-Methylenetetrahydrofolate + Glycine + H2O <=> Tetrahydrofolate + L-Serine (R00945, EC 2.1.2.1). Catalysed by glycine hydroxymethyltransferase: glyA (A7E77_00800), glyA (A7E77_08615).
Step 2: 5,10-Methylenetetrahydrofolate <=> 5,10-Methenyltetrahydrofolate. 5,10-Methylenetetrahydrofolate + NADP+ <=> 5,10-Methenyltetrahydrofolate + NADPH (R01220, EC 1.5.1.5). Catalysed by methylenetetrahydrofolate dehydrogenase (NADP+) / methenyltetrahydrofolate cyclohydrolase: A7E77_06910.
Step 3: 5,10-Methenyltetrahydrofolate <=> 10-Formyltetrahydrofolate. 5,10-Methenyltetrahydrofolate + H2O <=> 10-Formyltetrahydrofolate + H+ (R01655, EC 3.5.4.9). Catalysed by methylenetetrahydrofolate dehydrogenase (NADP+) / methenyltetrahydrofolate cyclohydrolase: A7E77_06910.
Step 4: 10-Formyltetrahydrofolate <=> Tetrahydrofolate. Reaction R00943. No gene is listed for this step.

Reaction sequence 3 (genes listed for only part of it):
Step 1: L-Methionine => S-Adenosyl-L-methionine. Orthophosphate + Diphosphate + S-Adenosyl-L-methionine <=> ATP + L-Methionine + H2O (R00177, EC 2.5.1.6). Catalysed by S-adenosylmethionine synthetase: A7E77_03470.
Step 2: S-Adenosyl-L-methionine => S-Adenosyl-L-homocysteine. S-Adenosyl-L-methionine + DNA cytosine <=> S-Adenosyl-L-homocysteine + 5-Methylcytosine in DNA (R04858, EC 2.1.1.37). Catalysed by DNA (cytosine-5)-methyltransferase 1: A7E77_10545.
Step 3: S-Adenosyl-L-homocysteine => L-Homocysteine. S-Adenosyl-L-homocysteine + H2O <=> Adenosine + L-Homocysteine (R00192, EC 3.13.2.1). Catalysed by adenosylhomocysteinase: A7E77_13960.
Step 4: L-Serine + L-Homocysteine => L-Cystathionine. Reaction R01290. No gene is listed for this step.

Further reactions:
- 5-Methyltetrahydrofolate <=> Tetrahydrofolate. 5-Methyltetrahydrofolate + L-Homocysteine <=> Tetrahydrofolate + L-Methionine (R00946, EC 2.1.1.13). Catalysed by 5-methyltetrahydrofolate--homocysteine methyltransferase: A7E77_10215, A7E77_10220.
- Tetrahydrofolate <=> 5,10-Methylenetetrahydrofolate. [Protein]-S8-aminomethyldihydrolipoyllysine + Tetrahydrofolate <=> Dihydrolipoylprotein + 5,10-Methylenetetrahydrofolate + Ammonia (R04125, EC 2.1.2.10). Catalysed by glycine cleavage system T protein (aminomethyltransferase): A7E77_05445.
- 5,10-Methylenetetrahydrofolate <=> Dihydrofolate. dUMP + 5,10-Methylenetetrahydrofolate <=> Dihydrofolate + dTMP (R02101, EC 2.1.1.45). Catalysed by thymidylate synthase: A7E77_09715.
- Dihydrofolate <=> Tetrahydrofolate. Tetrahydrofolate + NAD+ <=> Dihydrofolate + NADH + H+ (R00936, EC 1.5.1.3). Catalysed by dihydrofolate reductase: A7E77_09720.
- Dihydrofolate <=> Tetrahydrofolate. Tetrahydrofolate + NADP+ <=> Dihydrofolate + NADPH + H+ (R00939, EC 1.5.1.3). Catalysed by dihydrofolate reductase: A7E77_09720.
- 5,10-Methylenetetrahydrofolate => 5-Methyltetrahydrofolate. 5-Methyltetrahydrofolate + NAD+ <=> 5,10-Methylenetetrahydrofolate + NADH + H+ (R07168, EC 1.5.1.54). Catalysed by methylenetetrahydrofolate reductase (NADH): A7E77_10210.
- 5,10-Methenyltetrahydrofolate => Folinic acid. Folinic acid <=> 5,10-Methenyltetrahydrofolate + H2O (R02300, EC 2.1.2.10). Catalysed by glycine cleavage system T protein (aminomethyltransferase): A7E77_05445.
- Folinic acid => 5,10-Methenyltetrahydrofolate. ATP + Folinic acid + H+ <=> ADP + Orthophosphate + 5,10-Methenyltetrahydrofolate (R02301, EC 6.3.3.2). Catalysed by 5-formyltetrahydrofolate cyclo-ligase: A7E77_01245.
- 5,10-Methenyltetrahydrofolate => Tetrahydrofolate. 5'-Phosphoribosylglycinamide + 5,10-Methenyltetrahydrofolate + H2O <=> 5'-Phosphoribosyl-N-formylglycinamide + Tetrahydrofolate (R04326, EC 2.1.2.2). Catalysed by phosphoribosylglycinamide formyltransferase 1: A7E77_14710.
- 10-Formyltetrahydrofolate => Tetrahydrofolate. 10-Formyltetrahydrofolate + H2O <=> Formate + Tetrahydrofolate (R00944, EC 3.5.1.10). Catalysed by formyltetrahydrofolate deformylase: A7E77_00745, A7E77_01675.
- 10-Formyltetrahydrofolate <=> Tetrahydrofolate. 10-Formyltetrahydrofolate + 5'-Phosphoribosylglycinamide <=> Tetrahydrofolate + 5'-Phosphoribosyl-N-formylglycinamide (R04325, EC 2.1.2.2). Catalysed by phosphoribosylglycinamide formyltransferase 1: A7E77_14710.
- 10-Formyltetrahydrofolate <=> Tetrahydrofolate. 10-Formyltetrahydrofolate + 1-(5'-Phosphoribosyl)-5-amino-4-imidazolecarboxamide <=> Tetrahydrofolate + 1-(5'-Phosphoribosyl)-5-formamido-4-imidazolecarboxamide (R04560, EC 2.1.2.3). Catalysed by phosphoribosylaminoimidazolecarboxamide formyltransferase / IMP cyclohydrolase: A7E77_06475.
- Folate => Tetrahydrofolate. Tetrahydrofolate + 2 NAD+ <=> Folate + 2 NADH + 2 H+ (R00937, EC 1.5.1.3). Catalysed by dihydrofolate reductase: A7E77_09720.
- Folate => Tetrahydrofolate. Tetrahydrofolate + 2 NADP+ <=> Folate + 2 NADPH + 2 H+ (R00940, EC 1.5.1.3). Catalysed by dihydrofolate reductase: A7E77_09720.
- Folate <=> Dihydrofolate. Dihydrofolate + NAD+ <=> Folate + NADH + H+ (R02235, EC 1.5.1.3). Catalysed by dihydrofolate reductase: A7E77_09720.
- Folate <=> Dihydrofolate. Dihydrofolate + NADP+ <=> Folate + NADPH + H+ (R02236, EC 1.5.1.3). Catalysed by dihydrofolate reductase: A7E77_09720.

Other genes on the map:
- A7E77_05435: glycine dehydrogenase (aminomethyl-transferring) [K00282; EC 1.4.4.2]
- A7E77_05430: glycine dehydrogenase (aminomethyl-transferring) [K00283; EC 1.4.4.2]
- A7E77_03360: dihydrolipoyl dehydrogenase [K00382; EC 1.8.1.4]
- A7E77_14590: dihydrolipoyl dehydrogenase [K00382; EC 1.8.1.4]
- A7E77_05440: glycine cleavage system protein H [K02437]

This pathway is One carbon pool by folate - Sphingomonas sp. NIC1.
KEGG pathway snj00670
Class: Metabolism > Metabolism of cofactors and vitamins

Modules complete in this genome:
- Betaine biosynthesis, choline => betaine (M00555)
- Glycine cleavage system (M00621)
